# 2-Oxocarboxylic acid metabolism - Natrarchaeobaculum sulfurireducens AArc-Mg
KEGG pathway nag01210
Organism: Natrarchaeobaculum sulfurireducens AArc-Mg (Prokaryotes > Archaea > Methanobacteriota > Natrarchaeobaculum)
Derived from the reference map by orthology, which does not show that the pathway is active here.
Class: Pathway map

2-Oxocarboxylic acids, also called 2-oxo acids and alpha-keto acids, are the most elementary set of metabolites that includes pyruvate (2-oxopropanoate), 2-oxobutanoate, oxaloacetate (2-oxosuccinate) and 2-oxoglutarate. This diagram illustrates the architecture of chain extension and modification reaction modules for 2-oxocarboxylic acids. The chain extension module RM001 is a tricarboxylic pathway where acetyl-CoA derived carbon is used to extend the chain length by one. The chain modification modules RM002 (including RM032) and RM033, together with a reductive amination step (RC00006 or RC00036), generate basic and branched-chain amino acids, respectively. The modification module RM030 is used in the biosynthesis of glucosinolates, a class of plant secondary metabolites, for conversion to oxime followed by addition of thio-glucose moiety. Furthermore, the chain extension from 2-oxoadipate to 2-oxosuberate is followed by coenzyme B biosynthesis in methonogenic archaea.

Valine/isoleucine biosynthesis, pyruvate => valine / 2-oxobutanoate => isoleucine (module M00019, complete in this genome)
Step 1: Pyruvate => (S)-2-Acetolactate. (S)-2-Acetolactate + CO2 <=> 2 Pyruvate (R00226, EC 2.2.1.6). Catalysed by acetolactate synthase I/II/III large subunit: AArcMg_0805, AArcMg_1517; acetolactate synthase I/III small subunit: AArcMg_0804.
Step 2: (S)-2-Acetolactate <=> 3-Hydroxy-3-methyl-2-oxobutanoic acid (R05071, EC 1.1.1.86). Catalysed by ketol-acid reductoisomerase: AArcMg_0803.
Step 3: 3-Hydroxy-3-methyl-2-oxobutanoic acid => (R)-2,3-Dihydroxy-3-methylbutanoate. (R)-2,3-Dihydroxy-3-methylbutanoate + NADP+ <=> 3-Hydroxy-3-methyl-2-oxobutanoic acid + NADPH + H+ (R04440, EC 1.1.1.86). Catalysed by ketol-acid reductoisomerase: AArcMg_0803.
- Alternative to steps 2-3: (S)-2-Acetolactate => (R)-2,3-Dihydroxy-3-methylbutanoate. (R)-2,3-Dihydroxy-3-methylbutanoate + NADP+ <=> (S)-2-Acetolactate + NADPH + H+ (R04439, EC 1.1.1.86). Catalysed by ketol-acid reductoisomerase: AArcMg_0803.
Step 4: (R)-2,3-Dihydroxy-3-methylbutanoate => 3-Methyl-2-oxobutanoic acid. (R)-2,3-Dihydroxy-3-methylbutanoate <=> 3-Methyl-2-oxobutanoic acid + H2O (R04441, EC 4.2.1.9). Catalysed by dihydroxy-acid dehydratase: AArcMg_2234.
Step 5: 3-Methyl-2-oxobutanoic acid <=> L-Valine. L-Valine + 2-Oxoglutarate <=> 3-Methyl-2-oxobutanoic acid + L-Glutamate (R01214, EC 2.6.1.42). Catalysed by branched-chain amino acid aminotransferase: AArcMg_0884, AArcMg_2893.
Step 6: New starting compound: 2-Oxobutanoate => (S)-2-Aceto-2-hydroxybutanoate. Pyruvate + 2-Oxobutanoate <=> (S)-2-Aceto-2-hydroxybutanoate + CO2 (R08648, EC 2.2.1.6). Catalysed by acetolactate synthase I/II/III large subunit: AArcMg_0805, AArcMg_1517; acetolactate synthase I/III small subunit: AArcMg_0804.
Step 7: (S)-2-Aceto-2-hydroxybutanoate <=> (R)-3-Hydroxy-3-methyl-2-oxopentanoate (R05069, EC 1.1.1.86). Catalysed by ketol-acid reductoisomerase: AArcMg_0803.
Step 8: (R)-3-Hydroxy-3-methyl-2-oxopentanoate => (R)-2,3-Dihydroxy-3-methylpentanoate. (R)-2,3-Dihydroxy-3-methylpentanoate + NADP+ <=> (R)-3-Hydroxy-3-methyl-2-oxopentanoate + NADPH + H+ (R05068, EC 1.1.1.86). Catalysed by ketol-acid reductoisomerase: AArcMg_0803.
Step 9: (R)-2,3-Dihydroxy-3-methylpentanoate => (S)-3-Methyl-2-oxopentanoic acid. (R)-2,3-Dihydroxy-3-methylpentanoate <=> (S)-3-Methyl-2-oxopentanoic acid + H2O (R05070, EC 4.2.1.9). Catalysed by dihydroxy-acid dehydratase: AArcMg_2234.
Step 10: (S)-3-Methyl-2-oxopentanoic acid <=> L-Isoleucine. L-Isoleucine + 2-Oxoglutarate <=> (S)-3-Methyl-2-oxopentanoic acid + L-Glutamate (R02199, EC 2.6.1.42). Catalysed by branched-chain amino acid aminotransferase: AArcMg_0884, AArcMg_2893.

Citrate cycle, first carbon oxidation, oxaloacetate => 2-oxoglutarate (module M00010, complete in this genome)
Step 1: Oxaloacetate + Acetyl-CoA => Citrate. Citrate + CoA <=> Acetyl-CoA + H2O + Oxaloacetate (R00351, EC 2.3.3.1). Catalysed by citrate synthase: AArcMg_2950.
Step 2: Citrate => Isocitrate. Citrate <=> cis-Aconitate + H2O (R01325, EC 4.2.1.3). Catalysed by aconitate hydratase: AArcMg_1683, AArcMg_2929. Then: Isocitrate <=> cis-Aconitate + H2O (R01900, EC 4.2.1.3). Catalysed by aconitate hydratase: AArcMg_1683, AArcMg_2929. Alternatively: Citrate <=> Isocitrate (R01324, EC 4.2.1.3). Catalysed by aconitate hydratase: AArcMg_1683, AArcMg_2929.
Step 3: Isocitrate => 2-Oxoglutarate. Isocitrate + NADP+ <=> Oxalosuccinate + NADPH + H+ (R01899, EC 1.1.1.42). Catalysed by isocitrate dehydrogenase: AArcMg_3181. Then: Oxalosuccinate <=> 2-Oxoglutarate + CO2 (R00268, EC 1.1.1.42). Catalysed by isocitrate dehydrogenase: AArcMg_3181. Alternatively: Isocitrate + NADP+ <=> 2-Oxoglutarate + CO2 + NADPH + H+ (R00267, EC 1.1.1.42). Catalysed by isocitrate dehydrogenase: AArcMg_3181.

Ornithine biosynthesis, mediated by LysW, glutamate => ornithine (module M00763, complete in this genome)
Step 1: L-Glutamate => LysW-L-glutamate. L-Glutamate + alpha-Aminoadipate carrier protein LysW + ATP <=> LysW-L-glutamate + ADP + Orthophosphate (R10929, EC 6.3.2.60). Catalysed by glutamate---[amino group carrier protein] ligase: AArcMg_3554.
Step 2: LysW-L-glutamate => LysW-L-glutamyl 5-phosphate. LysW-L-glutamate + ATP <=> LysW-L-glutamyl 5-phosphate + ADP (R10930, EC 2.7.2.19). Catalysed by [amino group carrier protein]-L-2-aminoadipate/L-glutamate 6-kinase: AArcMg_3556.
Step 3: LysW-L-glutamyl 5-phosphate => LysW-L-glutamate 5-semialdehyde. LysW-L-glutamyl 5-phosphate + NADPH + H+ <=> LysW-L-glutamate 5-semialdehyde + NADP+ + Orthophosphate (R10931, EC 1.2.1.106). Catalysed by [amino group carrier protein]-6-phospho-L-2-aminoadipate/5-phospho-L-glutamate reductase: AArcMg_3555.
Step 4: LysW-L-glutamate 5-semialdehyde => LysW-L-ornithine. LysW-L-glutamate 5-semialdehyde + L-Glutamate <=> LysW-L-ornithine + 2-Oxoglutarate (R10932, EC 2.6.1.-). Catalysed by [amino-group carrier protein]-gamma-(L-lysyl/L-ornithyl)-L-glutamate aminotransferase: AArcMg_3557.
Step 5: LysW-L-ornithine => L-Ornithine. LysW-L-ornithine + H2O <=> L-Ornithine + alpha-Aminoadipate carrier protein LysW (R10933, EC 3.5.1.132). Catalysed by [amino group carrier protein]-lysine/ornithine hydrolase: AArcMg_3558.

Isoleucine biosynthesis, pyruvate => 2-oxobutanoate (module M00535, complete in this genome)
Step 1: Pyruvate => (R)-2-Methylmalate. Acetyl-CoA + Pyruvate + H2O <=> (R)-2-Methylmalate + CoA (R07399, EC 2.3.3.21). Catalysed by (R)-citramalate synthase: AArcMg_2022.
Step 2: (R)-2-Methylmalate => 2-Methylmaleate. (R)-2-Methylmalate <=> 2-Methylmaleate + H2O (R03896, EC 4.2.1.35). Catalysed by 3-isopropylmalate/(R)-2-methylmalate dehydratase large subunit: AArcMg_0801; 3-isopropylmalate/(R)-2-methylmalate dehydratase small subunit: AArcMg_0800.
Step 3: 2-Methylmaleate => D-erythro-3-Methylmalate. 2-Methylmaleate + H2O <=> D-erythro-3-Methylmalate (R03898, EC 4.2.1.35). Catalysed by 3-isopropylmalate/(R)-2-methylmalate dehydratase large subunit: AArcMg_0801; 3-isopropylmalate/(R)-2-methylmalate dehydratase small subunit: AArcMg_0800.
Step 4: D-erythro-3-Methylmalate => 2-Oxobutanoate. 2-Oxobutanoate + CO2 + NADH + H+ <=> D-erythro-3-Methylmalate + NAD+ (R00994, EC 1.1.1.85). Catalysed by 3-isopropylmalate dehydrogenase: AArcMg_0798.

Leucine biosynthesis, 2-oxoisovalerate => 2-oxoisocaproate (module M00432, complete in this genome)
Step 1: 3-Methyl-2-oxobutanoic acid + Acetyl-CoA => alpha-Isopropylmalate. alpha-Isopropylmalate + CoA <=> Acetyl-CoA + 3-Methyl-2-oxobutanoic acid + H2O (R01213, EC 2.3.3.13). Catalysed by 2-isopropylmalate synthase: AArcMg_0807.
Step 2: alpha-Isopropylmalate => (2R,3S)-3-Isopropylmalate. alpha-Isopropylmalate <=> 2-Isopropylmaleate + H2O (R03968, EC 4.2.1.33). Catalysed by 3-isopropylmalate/(R)-2-methylmalate dehydratase large subunit: AArcMg_0801; 3-isopropylmalate/(R)-2-methylmalate dehydratase small subunit: AArcMg_0800. Then: (2R,3S)-3-Isopropylmalate <=> 2-Isopropylmaleate + H2O (R04001, EC 4.2.1.33). Catalysed by 3-isopropylmalate/(R)-2-methylmalate dehydratase large subunit: AArcMg_0801; 3-isopropylmalate/(R)-2-methylmalate dehydratase small subunit: AArcMg_0800.
Step 3: (2R,3S)-3-Isopropylmalate => 4-Methyl-2-oxopentanoate. (2R,3S)-3-Isopropylmalate + NAD+ <=> (2S)-2-Isopropyl-3-oxosuccinate + NADH + H+ (R04426, EC 1.1.1.85). Catalysed by 3-isopropylmalate dehydrogenase: AArcMg_0798. Then: 4-Methyl-2-oxopentanoate + CO2 <=> (2S)-2-Isopropyl-3-oxosuccinate (R01652). Non-enzymatic.

Lysine biosynthesis, mediated by LysW, 2-aminoadipate => lysine (module M00031, partly present)
Step 1: L-2-Aminoadipate => LysW-gamma-L-alpha-aminoadipate. Reaction R09775. No gene is listed for this step.
Step 2: LysW-gamma-L-alpha-aminoadipate => LysW-gamma-L-alpha-aminoadipyl 6-phosphate. LysW-gamma-L-alpha-aminoadipate + ATP <=> LysW-gamma-L-alpha-aminoadipyl 6-phosphate + ADP (R09776, EC 2.7.2.17). Catalysed by [amino group carrier protein]-L-2-aminoadipate/L-glutamate 6-kinase: AArcMg_3556.
Step 3: LysW-gamma-L-alpha-aminoadipyl 6-phosphate => LysW-gamma-L-alpha-aminoadipate 6-semialdehyde. LysW-gamma-L-alpha-aminoadipyl 6-phosphate + NADPH + H+ <=> LysW-gamma-L-alpha-aminoadipate 6-semialdehyde + NADP+ + Orthophosphate (R09777, EC 1.2.1.103). Catalysed by [amino group carrier protein]-6-phospho-L-2-aminoadipate/5-phospho-L-glutamate reductase: AArcMg_3555.
Step 4: LysW-gamma-L-alpha-aminoadipate 6-semialdehyde => LysW-gamma-L-lysine. LysW-gamma-L-alpha-aminoadipate 6-semialdehyde + L-Glutamate <=> LysW-gamma-L-lysine + 2-Oxoglutarate (R09778, EC 2.6.1.118). Catalysed by [amino-group carrier protein]-gamma-(L-lysyl/L-ornithyl)-L-glutamate aminotransferase: AArcMg_3557.
Step 5: LysW-gamma-L-lysine => L-Lysine. LysW-gamma-L-lysine + H2O <=> L-Lysine + alpha-Aminoadipate carrier protein LysW (R09779, EC 3.5.1.130). Catalysed by [amino group carrier protein]-lysine/ornithine hydrolase: AArcMg_3558.

Ectoine biosynthesis, aspartate => ectoine (module M00033, partly present)
Step 1: L-Aspartate => 4-Phospho-L-aspartate. ATP + L-Aspartate <=> ADP + 4-Phospho-L-aspartate (R00480, EC 2.7.2.4). Catalysed by aspartate kinase: AArcMg_0005.
Step 2: 4-Phospho-L-aspartate => L-Aspartate 4-semialdehyde. L-Aspartate 4-semialdehyde + Orthophosphate + NADP+ <=> 4-Phospho-L-aspartate + NADPH + H+ (R02291, EC 1.2.1.11). Catalysed by aspartate-semialdehyde dehydrogenase: AArcMg_1953.
Step 3: L-Aspartate 4-semialdehyde => L-2,4-Diaminobutanoate. L-Glutamate + L-Aspartate 4-semialdehyde <=> 2-Oxoglutarate + L-2,4-Diaminobutanoate (R06977, EC 2.6.1.76). Catalysed by diaminobutyrate-2-oxoglutarate transaminase: AArcMg_2889.
Step 4: L-2,4-Diaminobutanoate => N(gamma)-Acetyldiaminobutyrate. Reaction R06978. No gene is listed for this step.
Step 5: N(gamma)-Acetyldiaminobutyrate => Ectoine. Reaction R06979. No gene is listed for this step.

Further reactions
- N-Acetylornithine => L-Ornithine. N-Acetylornithine + H2O <=> Acetate + L-Ornithine (R00669, EC 3.5.1.16). Catalysed by acetylornithine deacetylase: AArcMg_0180, AArcMg_3563, AArcMg_3567.
- Links 2-Oxoglutarate + L-Phenylalanine and L-Glutamate + Phenylpyruvate. L-Phenylalanine + 2-Oxoglutarate <=> Phenylpyruvate + L-Glutamate (R00694, EC 2.6.1.1). Catalysed by aspartate aminotransferase: AArcMg_0590, AArcMg_1044, AArcMg_2050, AArcMg_3216.
- Links 2-Oxoglutarate + L-Tyrosine and L-Glutamate + 3-(4-Hydroxyphenyl)pyruvate. L-Tyrosine + 2-Oxoglutarate <=> 3-(4-Hydroxyphenyl)pyruvate + L-Glutamate (R00734, EC 2.6.1.1). Catalysed by aspartate aminotransferase: AArcMg_0590, AArcMg_1044, AArcMg_2050, AArcMg_3216.
- 2-Oxoglutarate => Succinyl-CoA. 2 Reduced ferredoxin + Succinyl-CoA + CO2 + 2 H+ <=> 2 Oxidized ferredoxin + 2-Oxoglutarate + CoA (R01197, EC 1.2.7.11, 1.2.7.3). Catalysed by 2-oxoglutarate/2-oxoacid ferredoxin oxidoreductase subunit alpha: AArcMg_2035; 2-oxoglutarate/2-oxoacid ferredoxin oxidoreductase subunit beta: AArcMg_2036.
- 2-Oxoglutarate => Succinyl-CoA. 2-Oxoglutarate + CoA + NAD+ <=> Succinyl-CoA + CO2 + NADH + H+ (R08549, EC 1.2.1.105). Catalysed by dihydrolipoyl dehydrogenase: AArcMg_3442.
- 2-Oxoadipate => Glutaryl-CoA. 2-Oxoadipate + CoA + NAD+ <=> Glutaryl-CoA + CO2 + NADH + H+ (R01933, EC 1.2.1.-). Catalysed by dihydrolipoyl dehydrogenase: AArcMg_3442.
- Pyruvate => Acetyl-CoA. Pyruvate + CoA + NAD+ <=> Acetyl-CoA + CO2 + NADH + H+ (R00209, EC 1.2.1.104). Catalysed by pyruvate dehydrogenase E1 component subunit alpha: AArcMg_2739, AArcMg_3445; pyruvate dehydrogenase E1 component subunit beta: AArcMg_3444; dihydrolipoyl dehydrogenase: AArcMg_3442; pyruvate dehydrogenase E2 component (dihydrolipoyllysine-residue acetyltransferase): AArcMg_3443.
- Pyruvate => Acetyl-CoA. 2 Reduced ferredoxin + Acetyl-CoA + CO2 + 2 H+ <=> 2 Oxidized ferredoxin + Pyruvate + CoA (R01196, EC 1.2.7.1, 1.2.7.11). Catalysed by pyruvate ferredoxin oxidoreductase alpha subunit: AArcMg_1570; pyruvate ferredoxin oxidoreductase beta subunit: AArcMg_1571; 2-oxoglutarate/2-oxoacid ferredoxin oxidoreductase subunit alpha: AArcMg_2035; 2-oxoglutarate/2-oxoacid ferredoxin oxidoreductase subunit beta: AArcMg_2036.
- 3-Methyl-2-oxobutanoic acid => 2-Methylpropanoyl-CoA. 3-Methyl-2-oxobutanoic acid + CoA + NAD+ <=> 2-Methylpropanoyl-CoA + CO2 + NADH + H+ (R01210, EC 1.2.1.25). Catalysed by dihydrolipoyl dehydrogenase: AArcMg_3442.
- 2-Oxobutanoate => Propanoyl-CoA. 2 Oxidized ferredoxin + 2-Oxobutanoate + CoA <=> 2 Reduced ferredoxin + Propanoyl-CoA + CO2 + 2 H+ (R01199, EC 1.2.7.1). Catalysed by pyruvate ferredoxin oxidoreductase alpha subunit: AArcMg_1570; pyruvate ferredoxin oxidoreductase beta subunit: AArcMg_1571.
- 2-Oxobutanoate <=> (S)-2-Aminobutanoate. (S)-2-Aminobutanoate + 2-Oxoglutarate <=> 2-Oxobutanoate + L-Glutamate (R10991, EC 2.6.1.42). Catalysed by branched-chain amino acid aminotransferase: AArcMg_0884, AArcMg_2893.
- (S)-3-Methyl-2-oxopentanoic acid => (S)-2-Methylbutanoyl-CoA. (S)-3-Methyl-2-oxopentanoic acid + CoA + NAD+ <=> (S)-2-Methylbutanoyl-CoA + CO2 + NADH + H+ (R03171, EC 1.2.1.25). Catalysed by dihydrolipoyl dehydrogenase: AArcMg_3442.
- Oxaloacetate <=> L-Aspartate. L-Aspartate + 2-Oxoglutarate <=> Oxaloacetate + L-Glutamate (R00355, EC 2.6.1.1). Catalysed by aspartate aminotransferase: AArcMg_0590, AArcMg_1044, AArcMg_2050, AArcMg_3216.
- alpha-Isopropylmalate => (2R,3S)-3-Isopropylmalate. (2R,3S)-3-Isopropylmalate <=> alpha-Isopropylmalate (R10170, EC 4.2.1.33). Catalysed by 3-isopropylmalate/(R)-2-methylmalate dehydratase large subunit: AArcMg_0801; 3-isopropylmalate/(R)-2-methylmalate dehydratase small subunit: AArcMg_0800.
- (2R,3S)-3-Isopropylmalate => 4-Methyl-2-oxopentanoate. (2R,3S)-3-Isopropylmalate + NAD+ <=> 4-Methyl-2-oxopentanoate + CO2 + NADH + H+ (R10052, EC 1.1.1.85). Catalysed by 3-isopropylmalate dehydrogenase: AArcMg_0798.
- 4-Methyl-2-oxopentanoate <=> L-Leucine. L-Leucine + 2-Oxoglutarate <=> 4-Methyl-2-oxopentanoate + L-Glutamate (R01090, EC 2.6.1.42). Catalysed by branched-chain amino acid aminotransferase: AArcMg_0884, AArcMg_2893.
- 4-Methyl-2-oxopentanoate => 3-Methylbutanoyl-CoA. 4-Methyl-2-oxopentanoate + CoA + NAD+ <=> 3-Methylbutanoyl-CoA + CO2 + NADH + H+ (R01651, EC 1.2.1.25). Catalysed by dihydrolipoyl dehydrogenase: AArcMg_3442.
- L-Alanine <=> Pyruvate. L-Alanine + Glyoxylate <=> Pyruvate + Glycine (R00369, EC 2.6.1.44). Catalysed by alanine-glyoxylate transaminase / serine-glyoxylate transaminase / serine-pyruvate transaminase: AArcMg_1940.
- 2-(2'-Methylthio)ethylmalic acid <=> 3-(2'-Methylthio)ethylmalic acid (R08620, EC 4.2.1.170). Catalysed by 3-isopropylmalate/(R)-2-methylmalate dehydratase large subunit: AArcMg_0801.
- Links 2-Oxo-5-methylthiopentanoic acid and Homomethionine. 2-Oxo-5-methylthiopentanoic acid + L-Amino acid <=> Homomethionine + 2-Oxo acid (R08622, EC 2.6.1.-). Catalysed by branched-chain amino acid aminotransferase: AArcMg_0884, AArcMg_2893.
- 2-(3'-Methylthio)propylmalic acid <=> 3-(3'-Methylthio)propylmalic acid (R08624, EC 4.2.1.170). Catalysed by 3-isopropylmalate/(R)-2-methylmalate dehydratase large subunit: AArcMg_0801.
- Links 2-Oxo-6-methylthiohexanoic acid and Dihomomethionine. 2-Oxo-6-methylthiohexanoic acid + L-Amino acid <=> Dihomomethionine + 2-Oxo acid (R08626, EC 2.6.1.-). Catalysed by branched-chain amino acid aminotransferase: AArcMg_0884, AArcMg_2893.
- 2-(4'-Methylthio)butylmalic acid <=> 3-(4'-Methylthio)butylmalic acid (R08628, EC 4.2.1.170). Catalysed by 3-isopropylmalate/(R)-2-methylmalate dehydratase large subunit: AArcMg_0801.
- 2-(5'-Methylthio)pentylmalic acid <=> 3-(5'-Methylthio)pentylmalic acid (R08634, EC 4.2.1.170). Catalysed by 3-isopropylmalate/(R)-2-methylmalate dehydratase large subunit: AArcMg_0801.
- 2-(6'-Methylthio)hexylmalic acid <=> 3-(6'-Methylthio)hexylmalic acid (R08641, EC 4.2.1.170). Catalysed by 3-isopropylmalate/(R)-2-methylmalate dehydratase large subunit: AArcMg_0801.
- 2-(7'-Methylthio)heptylmalic acid <=> 3-(7'-Methylthio)heptylmalic acid (R08645, EC 4.2.1.170). Catalysed by 3-isopropylmalate/(R)-2-methylmalate dehydratase large subunit: AArcMg_0801.

Modules complete in this genome
- Valine/isoleucine biosynthesis, pyruvate => valine / 2-oxobutanoate => isoleucine (M00019)
- Citrate cycle, first carbon oxidation, oxaloacetate => 2-oxoglutarate (M00010)
- Citrate cycle, second carbon oxidation, 2-oxoglutarate => oxaloacetate (M00011)
- Ornithine biosynthesis, mediated by LysW, glutamate => ornithine (M00763)
- Isoleucine biosynthesis, pyruvate => 2-oxobutanoate (M00535)
- Leucine biosynthesis, 2-oxoisovalerate => 2-oxoisocaproate (M00432)
- Pyruvate oxidation, pyruvate => acetyl-CoA (M00307)
